Glucosinolate biosynthesis in Lawsonia intracellularis N343
Subsystem of Path2Models BMID000000142106, a genome-scale metabolic model of Lawsonia intracellularis N343. It holds 3 reactions and 2 genes.
The model assigns no subsystems; reactions are grouped by the KEGG pathway of their KEGG reaction, so a group may be only a fragment of its pathway. Arrows are two-way because the pipeline did not curate directions.

reaction | equation | compartment | EC | gene rule | PMID
L-Valine:2-oxoglutarate aminotransferase | 3-methyl-2-oxobutanoate + L-glutamate <=> L-valine zwitterion + 2-oxoglutarate | intracellular | 2.6.1.42, 2.6.1.6 | LAW_RS04985 or LAW_RS05195 | -
L-Isoleucine:2-oxoglutarate aminotransferase | 2-oxoglutarate + L-isoleucine zwitterion <=> (S)-3-methyl-2-oxovalerate + L-glutamate | intracellular | 2.6.1.42, 2.6.1.67 | LAW_RS04985 or LAW_RS05195 | -
L-Leucine:2-oxoglutarate aminotransferase | 4-methyl-2-oxopentanoate + L-glutamate <=> L-leucine zwitterion + 2-oxoglutarate | intracellular | 2.6.1.42, 2.6.1.6, 2.6.1.67 | LAW_RS04985 or LAW_RS05195 | -

Genes: LAW_RS04985, LAW_RS05195